Lysine biosynthesis in Buchnera aphidicola subsp. Acyrthosiphon pisum (strain 5A)
Subsystem of Path2Models BMID000000140309, a genome-scale metabolic model of Buchnera aphidicola subsp. Acyrthosiphon pisum (strain 5A). It holds 14 reactions and 21 genes.
The model assigns no subsystems; reactions are grouped by the KEGG pathway of their KEGG reaction, so a group may be only a fragment of its pathway. Arrows are two-way because the pipeline did not curate directions.

reaction | equation | compartment | EC | gene rule | PMID
MNXR861_i: ATP:L-aspartate 4-phosphotransferase | ATP + L-aspartate(1-) <-> 4-phosphonato-L-aspartic acid(2-) + ADP | intracellular | 2.7.2.4 | BUAP5A_191 or MetaCyc_BU194_MONOMER | -
MNXR832_i: L-Aspartate-4-semialdehyde:NADP+ oxidoreductase (phosphorylating) | H(+) + 4-phosphonato-L-aspartic acid(2-) + NADPH <-> L-aspartate 4-semialdehyde + NADP(+) + phosphate | intracellular | 1.2.1.11 | BUAP5A_441 or MetaCyc_BU448_MONOMER | -
MNXR3044_i: L-Homoserine:NAD+ oxidoreductase | H(+) + NADH(2-) + L-aspartate 4-semialdehyde <-> L-homoserine zwitterion + NAD(+) | intracellular | 1.1.1.3 | BUAP5A_191 | -
MNXR3045_i: L-homoserine:NADP+ oxidoreductase | H(+) + L-aspartate 4-semialdehyde + NADPH <-> L-homoserine zwitterion + NADP(+) | intracellular | 1.1.1.3 | BUAP5A_191 or MetaCyc_BU194_MONOMER | -
MNXR1556_i: 2,3,4,5-Tetrahydrodipicolinate:NADP+ oxidoreductase | H(+) + NADPH + (S)-2,3-dihydrodipicolinate <-> (S)-2,3,4,5-tetrahydrodipicolinate(2-) + NADP(+) | intracellular | 1.3.1.26 | BUAP5A_144 or MetaCyc_BU146_MONOMER | -
MNXR15595_i: 2,3,4,5-Tetrahydrodipicolinate:NAD+ oxidoreductase | H(+) + NADH(2-) + (S)-2,3-dihydrodipicolinate <-> (S)-2,3,4,5-tetrahydrodipicolinate(2-) + NAD(+) | intracellular | 1.3.1.26 | BUAP5A_144 | -
MNXR5036_i: Succinyl-CoA:2,3,4,5-tetrahydropyridine-2,6-dicarboxylate N-succinyltransferase | H2O + (S)-2,3,4,5-tetrahydrodipicolinate(2-) + succinyl-CoA(5-) <-> CoA + L-2-succinylamino-6-oxoheptanedioate(3-) | intracellular | 2.3.1.117 | BUAP5A_224 | -
MNXR32377_i: N-Succinyl-L-2,6-diaminoheptanedioate:2-oxoglutarate amino-transferase | L-2-succinylamino-6-oxoheptanedioate(3-) + L-glutamate <-> N-(3-carboxylatopropionyl)-LL-2,6-diaminopimelate(2-) + 2-oxoglutarate | intracellular | 2.6.1.17 | BUAP5A_527 or MetaCyc_BU534_MONOMER | -
MNXR4792_i: N-Succinyl-LL-2,6-diaminoheptanedioate amidohydrolase | succinate(2-) + (2S,6S)-2,6-diaminopimelic acid dizwitterion <-> N-(3-carboxylatopropionyl)-LL-2,6-diaminopimelate(2-) + H2O | intracellular | 3.5.1.18 | BUAP5A_093 or MetaCyc_BU095_MONOMER | -
MNXR61396_i: L-aspartate-4-semialdehyde hydro-lyase [adding pyruvate and cyclizing; (2S,4S)-4-hydroxy-2,3,4,5-tetrahydrodipicolinate-forming] | pyruvate + L-aspartate 4-semialdehyde <-> H(+) + H2O + (4S)-4-hydroxy-2,3,4,5-tetrahydro-(2S)-dipicolinate | intracellular | 4.3.3.-, 4.3.3.7 | BUAP5A_094 or MetaCyc_BU096_MONOMER | -
MNXR5251_i: UDP-N-acetylmuramoyl-L-alanyl-D-glutamyl-meso-2,6-diaminoheptanedioate:D-alanyl-D-alanine ligase(ADP-forming) | H(+) + UDP-N-acetylmuramoyl-L-alanyl-D-glutamyl-6-carboxy-L-lysyl-D-alanyl-D-alanine + ADP + phosphate <-> UDP-N-acetylmuramoyl-L-alanyl-D-gamma-glutamyl-meso-2,6-diaminoheptanedioate(4-) + ATP + D-alanyl-D-alanine | intracellular | 6.3.2.10, 6.3.2.15 | BUAP5A_216 or MetaCyc_BU220_MONOMER | -
MNXR5186_i: UDP-N-acetylmuramoyl-L-alanyl-D-glutamate:(L)-meso-2,6-diaminoheptanedioate gamma-ligase (ADP-forming) | H(+) + UDP-N-acetylmuramoyl-L-alanyl-D-gamma-glutamyl-meso-2,6-diaminoheptanedioate(4-) + ADP + phosphate <-> ATP + meso-2,6-diaminopimelic acid dizwitterion + UDP-N-acetylmuramoyl-L-alanyl-D-glutamate(4-) | intracellular | 6.3.2.13 | BUAP5A_217 or MetaCyc_BU221_MONOMER | -
MNXR1432_i: LL-2,6-Diaminoheptanedioate 2-epimerase | (2S,6S)-2,6-diaminopimelic acid dizwitterion <-> meso-2,6-diaminopimelic acid dizwitterion | intracellular | 5.1.1.7 | BUAP5A_582 or MetaCyc_BU589_MONOMER | -
MNXR1430_i: meso-2,6-diaminoheptanedioate carboxy-lyase (L-lysine-forming) | H(+) + meso-2,6-diaminopimelic acid dizwitterion <-> CO(2) + L-lysinium(1+) | intracellular | 4.1.1.20 | BUAP5A_431 or MetaCyc_BU438_MONOMER | -

Genes: BUAP5A_191, MetaCyc_BU194_MONOMER, BUAP5A_441, MetaCyc_BU448_MONOMER, BUAP5A_216, MetaCyc_BU220_MONOMER, BUAP5A_094, MetaCyc_BU096_MONOMER, BUAP5A_144, MetaCyc_BU146_MONOMER, BUAP5A_224, BUAP5A_527, MetaCyc_BU534_MONOMER, BUAP5A_093, MetaCyc_BU095_MONOMER, BUAP5A_582, MetaCyc_BU589_MONOMER, BUAP5A_431, MetaCyc_BU438_MONOMER, BUAP5A_217, MetaCyc_BU221_MONOMER